Folate biosynthesis in Pseudomonas aeruginosa (strain PA7)
Subsystem of Path2Models BMID000000141162, a genome-scale metabolic model of Pseudomonas aeruginosa (strain PA7). It holds 29 reactions and 36 genes.
The model assigns no subsystems; reactions are grouped by the KEGG pathway of their KEGG reaction, so a group may be only a fragment of its pathway. Arrows are two-way because the pipeline did not curate directions.

1. dihydrofolate:NAD+ oxidoreductase, EC 1.5.1.3
   H(+) + NADH(2-) + folate <-> dihydrofolate(2-) + NAD(+)  (intracellular)
   Genes: PSPA7_0443

2. 5,6,7,8-tetrahydrofolate:NAD+ oxidoreductase, EC 1.5.1.3
   H(+) + NADH(2-) + dihydrofolate(2-) <-> (6S)-5,6,7,8-tetrahydrofolate + NAD(+)  (intracellular)
   Genes: PSPA7_0443 or PSPA7_1691

3. 5,6,7,8-tetrahydrofolate:NAD+ oxidoreductase, EC 1.5.1.3
   2 H(+) + 2 NADH(2-) + folate <-> (6S)-5,6,7,8-tetrahydrofolate + 2 NAD(+)  (intracellular)
   Genes: PSPA7_0443

4. 5,6,7,8-tetrahydrofolate:NADP+ oxidoreductase, EC 1.5.1.3
   H(+) + dihydrofolate(2-) + NADPH <-> NADP(+) + (6S)-5,6,7,8-tetrahydrofolate  (intracellular)
   Genes: PSPA7_0443 or PSPA7_1691 or MetaCyc_GHMY_443_MONOMER

5. dihydrofolate:NADP+ oxidoreductase, EC 1.5.1.3
   H(+) + NADPH + folate <-> dihydrofolate(2-) + NADP(+)  (intracellular)
   Genes: PSPA7_0443

6. 7,8-dihydropteroate:L-glutamate ligase (ADP-forming), EC 6.3.2.12, 6.3.2.17
   H(+) + dihydrofolate(2-) + ADP + phosphate <-> ATP + L-glutamate + 7,8-dihydropteroate  (intracellular)
   Genes: PSPA7_2022 or MetaCyc_GHMY_2022_MONOMER

7. 2-amino-4-hydroxy-6-hydroxymethyl-7,8-dihydropteridine-diphosphate:4-aminobenzoate 2-amino-4-hydroxydihydropteridine-6-methenyltransferase, EC 2.5.1.15
   2-Amino-4-hydroxy-6-hydroxymethyl-7,8-dihydropteridine diphosphate + 4-aminobenzoate <-> diphosphate(3-) + 7,8-dihydropteroate  (intracellular)
   Genes: PSPA7_5341 or PSPA7_5470 or MetaCyc_GHMY_5340_MONOMER or MetaCyc_GHMY_5469_MONOMER

8. 2-amino-4-hydroxy-6-hydroxymethyl-7,8-dihydropteridine:4-aminobenzoate 2-amino-4-hydroxydihydropteridine-6-methenyltransferase, EC 2.5.1.15
   H2O + 7,8-dihydropteroate <-> 4-aminobenzoate + 2-amino-6-(hydroxymethyl)-7,8-dihydropteridin-4-ol  (intracellular)
   Genes: PSPA7_5341 or PSPA7_5470

9. ATP:2-amino-4-hydroxy-6-hydroxymethyl-7,8-dihydropteridine 6'-pyrophosphotransferase, EC 2.7.6.3
   H(+) + 2-Amino-4-hydroxy-6-hydroxymethyl-7,8-dihydropteridine diphosphate + AMP <-> ATP + 2-amino-6-(hydroxymethyl)-7,8-dihydropteridin-4-ol  (intracellular)
   Genes: PSPA7_0727 or PSPA7_5445 or MetaCyc_GHMY_726_MONOMER or MetaCyc_GHMY_5444_MONOMER

10. 2-amino-4-hydroxy-6-(D-erythro-1,2,3-trihydroxypropyl)-7,8-dihydropteridine glycolaldehyde-lyase, EC 4.1.2.25
   7,8-dihydroneopterin <-> glycolaldehyde + 2-amino-6-(hydroxymethyl)-7,8-dihydropteridin-4-ol  (intracellular)
   Genes: PSPA7_0725 or MetaCyc_GHMY_725_MONOMER

11. 4-amino-4-deoxychorismate pyruvate-lyase, EC 4.1.3.38
   H(+) + pyruvate + 4-aminobenzoate <-> 4-amino-4-deoxychorismate(1-)  (intracellular)
   Genes: PSPA7_2197 or MetaCyc_GHMY_2197_MONOMER

12. chorismate:L-glutamine aminotransferase, EC 2.6.1.85
   chorismate(2-) + L-glutamine zwitterion <-> 4-amino-4-deoxychorismate(1-) + L-glutamate  (intracellular)
   Genes: PSPA7_3549 or MetaCyc_GHMY_388_MONOMER or MetaCyc_GHMY_633_MONOMER or MetaCyc_GHMY_634_MONOMER or MetaCyc_GHMY_3549_MONOMER

13. Tetrahydrofolyl-[Glu](n):L-glutamate gamma-ligase (ADP-forming), EC 6.3.2.17
   Tetrahydrofolyl-[Glu](n) + ATP + L-glutamate <-> Tetrahydrofolyl-[Glu](n) + ADP + phosphate  (intracellular)
   Genes: PSPA7_2022

14. Tetrahydrofolate:L-glutamate gamma-ligase (ADP-forming), EC 6.3.2.17
   ATP + (6S)-5,6,7,8-tetrahydrofolate + L-glutamate <-> a tetrahydrofolate-glutamate + ADP + phosphate  (intracellular)
   Genes: PSPA7_2022

15. GTP 8,9-lyase (cyclic pyranopterin monophosphate-forming), EC 4.1.99.18
   H2O + GTP <-> diphosphate(3-) + cyclic pyranopterin monophosphate hydrate  (intracellular)
   Genes: PSPA7_1190 or PSPA7_1239 or PSPA7_3826

16. R09395
   cyclic pyranopterin monophosphate hydrate + 2 a sulfur acceptor <-> Molybdopterin  (intracellular)
   Genes: PSPA7_1191 or PSPA7_1192

17. R04638, EC 3.6.1.-, 3.6.1.n4
   H2O + 7,8-dihydroneopterin 3'-triphosphate(4-) <-> H(+) + diphosphate(3-) + 7,8-dihydroneopterin 3'-phosphate(2-)  (intracellular)

18. R04621, EC 3.6.1.-
   phosphate + 7,8-dihydroneopterin <-> 7,8-dihydroneopterin 3'-phosphate(2-) + H2O  (intracellular)

19. 5,6,7,8-tetrahydrofolate:NADP+ oxidoreductase, EC 1.5.1.3
   2 H(+) + 2 NADPH + folate <-> 2 NADP(+) + (6S)-5,6,7,8-tetrahydrofolate  (intracellular)
   Genes: PSPA7_0443

20. 7-aminomethyl-7-carbaguanine:NADP+ oxidoreductase, EC 1.7.1.13
   3 H(+) + 7-cyano-7-deazaguanine + 2 NADPH <-> 7-ammoniomethyl-7-deazaguanine + 2 NADP(+)  (intracellular)
   Genes: PSPA7_2351 or MetaCyc_GHMY_2351_MONOMER

21. GTP 8,9-hydrolase, EC 3.5.4.16
   H(+) + H2O + GTP <-> Formamidopyrimidine nucleoside triphosphate  (intracellular)
   Genes: PSPA7_1690 or PSPA7_3598

22. formamidopyrimidine nucleoside triphosphate amidohydrolase, EC 3.5.4.16
   H2O + Formamidopyrimidine nucleoside triphosphate <-> 2 H(+) + formate + triaminopyrimidine triphosphate  (intracellular)
   Genes: PSPA7_1690 or PSPA7_3598

23. 2,5-Diaminopyrimidine nucleoside triphosphate mutase, EC 3.5.4.16
   H(+) + triaminopyrimidine triphosphate <-> 2,5-Diamino-6-(5'-triphosphoryl-3',4'-trihydroxy-2'-oxopentyl)- amino-4-oxopyrimidine  (intracellular)
   Genes: PSPA7_1690 or PSPA7_3598

24. 2-Amino-4-hydroxy-6-(erythro-1,2,3-trihydroxypropyl) dihydropteridine triphosphate hydrolase, EC 3.5.4.16
   H(+) + H2O + 7,8-dihydroneopterin 3'-triphosphate(4-) <-> 2,5-Diamino-6-(5'-triphosphoryl-3',4'-trihydroxy-2'-oxopentyl)- amino-4-oxopyrimidine  (intracellular)
   Genes: PSPA7_1690 or PSPA7_3598

25. 7-carboxy-7-carbaguanine:ammonia ligase (ADP-forming), EC 6.3.4.20
   H(+) + H2O + 7-cyano-7-deazaguanine + ADP + phosphate <-> NH4(+) + ATP + 7-carboxy-7-deazaguanine  (intracellular)
   Genes: PSPA7_4532

26. 6-carboxy-5,6,7,8-tetrahydropterin ammonia-lyase, EC 4.3.99.3
   H(+) + 6-carboxy-5,6,7,8-tetrahydropterin <-> NH4(+) + 7-carboxy-7-deazaguanine  (intracellular)
   Genes: PSPA7_4533

27. 2-Amino-4-hydroxy-6-(erythro-1,2,3-trihydroxypropyl) dihydropteridine triphosphate phosphohydrolase (alkaline optimum), EC 3.1.3.1
   3 H2O + 7,8-dihydroneopterin 3'-triphosphate(4-) <-> 2 H(+) + 3 phosphate + 7,8-dihydroneopterin  (intracellular)
   Genes: PSPA7_1200 or PSPA7_1828

28. 2-amino-4-hydroxy-6-(erythro-1,2,3-trihydroxypropyl) dihydropteridine triphosphate lyase, EC 4.2.3.12
   H(+) + triphosphate(4-) + 6-pyruvoyl-5,6,7,8-tetrahydropterin <-> H(+) + 7,8-dihydroneopterin 3'-triphosphate(4-)  (intracellular)
   Genes: PSPA7_2533

29. 7,8-dihydroneopterin 3'-triphosphate acetaldehyde-lyase (6-carboxy-5,6,7,8-tetrahydropterin and triphosphate-forming), EC 4.1.2.50
   H(+) + H2O + 7,8-dihydroneopterin 3'-triphosphate(4-) <-> 2 H(+) + 6-carboxy-5,6,7,8-tetrahydropterin + triphosphate(4-) + acetaldehyde  (intracellular)
   Genes: PSPA7_2533